Biosynthesis of cofactors - Erwinia sorbitola (part 1 of 2)
KEGG pathway erwi01240
Organism: Erwinia sorbitola (Prokaryotes > Bacteria > Enterobacteria > Erwinia)
The steps and any description are KEGG's general ones. This genome's genes are matched to them by orthology.
Class: Pathway map

Heme biosynthesis, plants and bacteria, glutamate => heme (module M00121, complete in this genome):
(1) L-Glutamate => L-Glutamyl-tRNA(Glu). tRNA(Glu) + L-Glutamate + ATP <=> L-Glutamyl-tRNA(Glu) + Diphosphate + AMP (R05578, EC 6.1.1.17). Catalysed by glutamyl-tRNA synthetase: gltX (GN242_05795).
(2) L-Glutamyl-tRNA(Glu) => (S)-4-Amino-5-oxopentanoate. L-Glutamyl-tRNA(Glu) + NADPH + H+ <=> (S)-4-Amino-5-oxopentanoate + tRNA(Glu) + NADP+ (R04109, EC 1.2.1.70). Catalysed by glutamyl-tRNA reductase: hemA (GN242_08750).
(3) (S)-4-Amino-5-oxopentanoate => 5-Aminolevulinate. 5-Aminolevulinate <=> (S)-4-Amino-5-oxopentanoate (R02272, EC 5.4.3.8). Catalysed by glutamate-1-semialdehyde 2,1-aminomutase: hemL (GN242_17185).
(4) 5-Aminolevulinate => Porphobilinogen. 2 5-Aminolevulinate <=> Porphobilinogen + 2 H2O (R00036, EC 4.2.1.24). Catalysed by porphobilinogen synthase: hemB (GN242_11670).
(5) Porphobilinogen => Hydroxymethylbilane. 4 Porphobilinogen + H2O <=> Hydroxymethylbilane + 4 Ammonia (R00084, EC 2.5.1.61). Catalysed by hydroxymethylbilane synthase: hemC (GN242_20095).
(6) Hydroxymethylbilane => Uroporphyrinogen III. Hydroxymethylbilane <=> Uroporphyrinogen III + H2O (R03165, EC 4.2.1.75). Catalysed by uroporphyrinogen-III synthase: hemD (GN242_20100).
(7) Uroporphyrinogen III => Coproporphyrinogen III. Uroporphyrinogen III <=> Coproporphyrinogen III + 4 CO2 (R03197, EC 4.1.1.37). Catalysed by uroporphyrinogen decarboxylase: hemE (GN242_19710).
(8) Coproporphyrinogen III => Protoporphyrinogen IX. Coproporphyrinogen III + Oxygen <=> Protoporphyrinogen IX + 2 CO2 + 2 H2O (R03220, EC 1.3.3.3). Catalysed by coproporphyrinogen III oxidase: hemF (GN242_05630). Alternatively: Coproporphyrinogen III + 2 S-Adenosyl-L-methionine <=> Protoporphyrinogen IX + 2 CO2 + 2 L-Methionine + 2 5'-Deoxyadenosine (R06895, EC 1.3.98.3). Catalysed by oxygen-independent coproporphyrinogen III oxidase: hemN (GN242_21020).
(9) Protoporphyrinogen IX => Protoporphyrin. Protoporphyrinogen IX + 3 Quinone <=> Protoporphyrin + 3 Hydroquinone (R09489, EC 1.3.5.3). Catalysed by menaquinone-dependent protoporphyrinogen oxidase: hemG (GN242_19865).
(10) Protoporphyrin => Heme. Protoporphyrin + Fe2+ <=> Heme + 2 H+ (R00310, EC 4.98.1.1). Catalysed by protoporphyrin/coproporphyrin ferrochelatase: GN242_15925.

Riboflavin biosynthesis, plants and bacteria, GTP => riboflavin/FMN/FAD (module M00125, complete in this genome):
(1) GTP => 2,5-Diamino-6-(5-phospho-D-ribosylamino)pyrimidin-4(3H)-one. GTP + 4 H2O <=> Formate + 2,5-Diamino-6-(5-phospho-D-ribosylamino)pyrimidin-4(3H)-one + 2 Orthophosphate (R00425, EC 3.5.4.25). Catalysed by GTP cyclohydrolase II: ribA (GN242_10710).
(2) 2,5-Diamino-6-(5-phospho-D-ribosylamino)pyrimidin-4(3H)-one => 5-Amino-6-(5'-phosphoribosylamino)uracil. 2,5-Diamino-6-(5-phospho-D-ribosylamino)pyrimidin-4(3H)-one + H2O <=> 5-Amino-6-(5'-phosphoribosylamino)uracil + Ammonia (R03459, EC 3.5.4.26). Catalysed by diaminohydroxyphosphoribosylaminopyrimidine deaminase / 5-amino-6-(5-phosphoribosylamino)uracil reductase: ribD (GN242_16295).
(3) 5-Amino-6-(5'-phosphoribosylamino)uracil => 5-Amino-6-(5'-phospho-D-ribitylamino)uracil. 5-Amino-6-(5'-phospho-D-ribitylamino)uracil + NADP+ <=> 5-Amino-6-(5'-phosphoribosylamino)uracil + NADPH + H+ (R03458, EC 1.1.1.193). Catalysed by diaminohydroxyphosphoribosylaminopyrimidine deaminase / 5-amino-6-(5-phosphoribosylamino)uracil reductase: ribD.
(4) 5-Amino-6-(5'-phospho-D-ribitylamino)uracil => 5-Amino-6-(1-D-ribitylamino)uracil. 5-Amino-6-(5'-phospho-D-ribitylamino)uracil + H2O <=> 5-Amino-6-(1-D-ribitylamino)uracil + Orthophosphate (R07280, EC 3.1.3.104). Catalysed by FMN hydrolase / 5-amino-6-(5-phospho-D-ribitylamino)uracil phosphatase: yigB (GN242_20020).
(5) New starting compound: D-Ribulose 5-phosphate => L-3,4-Dihydroxybutan-2-one 4-phosphate. D-Ribulose 5-phosphate <=> L-3,4-Dihydroxybutan-2-one 4-phosphate + Formate (R07281, EC 4.1.99.12). Catalysed by 3,4-dihydroxy 2-butanone 4-phosphate synthase: ribB (GN242_02900).
(6) 5-Amino-6-(1-D-ribitylamino)uracil + L-3,4-Dihydroxybutan-2-one 4-phosphate => 6,7-Dimethyl-8-(D-ribityl)lumazine. 5-Amino-6-(1-D-ribitylamino)uracil + L-3,4-Dihydroxybutan-2-one 4-phosphate <=> 6,7-Dimethyl-8-(D-ribityl)lumazine + 2 H2O + Orthophosphate (R04457, EC 2.5.1.78). Catalysed by 6,7-dimethyl-8-ribityllumazine synthase: ribE (GN242_16290).
(7) 6,7-Dimethyl-8-(D-ribityl)lumazine => Riboflavin. 2 6,7-Dimethyl-8-(D-ribityl)lumazine <=> Riboflavin + 5-Amino-6-(1-D-ribitylamino)uracil (R00066, EC 2.5.1.9). Catalysed by riboflavin synthase: GN242_09200.
(8) Riboflavin => FMN. ATP + Riboflavin <=> ADP + FMN (R00549, EC 2.7.1.26). Catalysed by riboflavin kinase / FMN adenylyltransferase: ribF (GN242_17840).
(9) FMN => FAD. ATP + FMN <=> Diphosphate + FAD (R00161, EC 2.7.7.2). Catalysed by riboflavin kinase / FMN adenylyltransferase: ribF.

Menaquinone biosynthesis, chorismate (+ polyprenyl-PP) => menaquinol (module M00116, complete in this genome):
(1) Chorismate <=> Isochorismate (R01717, EC 5.4.4.2). Catalysed by menaquinone-specific isochorismate synthase: GN242_06450.
(2) Isochorismate => 2-Succinyl-5-enolpyruvyl-6-hydroxy-3-cyclohexene-1-carboxylate. Isochorismate + 2-Oxoglutarate <=> 2-Succinyl-5-enolpyruvyl-6-hydroxy-3-cyclohexene-1-carboxylate + CO2 (R08165, EC 2.2.1.9). Catalysed by 2-succinyl-5-enolpyruvyl-6-hydroxy-3-cyclohexene-1-carboxylate synthase: menD (GN242_06455).
(3) 2-Succinyl-5-enolpyruvyl-6-hydroxy-3-cyclohexene-1-carboxylate => (1R,6R)-6-Hydroxy-2-succinylcyclohexa-2,4-diene-1-carboxylate. 2-Succinyl-5-enolpyruvyl-6-hydroxy-3-cyclohexene-1-carboxylate <=> (1R,6R)-6-Hydroxy-2-succinylcyclohexa-2,4-diene-1-carboxylate + Pyruvate (R08166, EC 4.2.99.20). Catalysed by 2-succinyl-6-hydroxy-2,4-cyclohexadiene-1-carboxylate synthase: menH (GN242_06460).
(4) (1R,6R)-6-Hydroxy-2-succinylcyclohexa-2,4-diene-1-carboxylate => 2-Succinylbenzoate. 2-Succinylbenzoate + H2O <=> (1R,6R)-6-Hydroxy-2-succinylcyclohexa-2,4-diene-1-carboxylate (R04031, EC 4.2.1.113). Catalysed by o-succinylbenzoate synthase: menC (GN242_06470).
(5) 2-Succinylbenzoate => 2-Succinylbenzoyl-CoA. ATP + 2-Succinylbenzoate + CoA <=> AMP + Diphosphate + 2-Succinylbenzoyl-CoA (R04030, EC 6.2.1.26). Catalysed by o-succinylbenzoate---CoA ligase: menE (GN242_06475).
(6) 2-Succinylbenzoyl-CoA => 1,4-Dihydroxy-2-naphthoyl-CoA. 2-Succinylbenzoyl-CoA <=> 1,4-Dihydroxy-2-naphthoyl-CoA + H2O (R07263, EC 4.1.3.36). Catalysed by naphthoate synthase: menB (GN242_06465).
(7) 1,4-Dihydroxy-2-naphthoyl-CoA => 1,4-Dihydroxy-2-naphthoate. 1,4-Dihydroxy-2-naphthoyl-CoA + H2O <=> 1,4-Dihydroxy-2-naphthoate + CoA (R07262, EC 3.1.2.28). Catalysed by 1,4-dihydroxy-2-naphthoyl-CoA hydrolase: GN242_02370, GN242_09125.
(8) 1,4-Dihydroxy-2-naphthoate + all-trans-Polyprenyl diphosphate => Demethylmenaquinol. all-trans-Polyprenyl diphosphate + 1,4-Dihydroxy-2-naphthoate <=> Demethylmenaquinol + Diphosphate + CO2 (R10757, EC 2.5.1.74). Catalysed by 1,4-dihydroxy-2-naphthoate polyprenyltransferase: GN242_20445.
(9) Demethylmenaquinol => Menaquinol. Demethylmenaquinol + S-Adenosyl-L-methionine <=> Menaquinol + S-Adenosyl-L-homocysteine (R09736, EC 2.1.1.163). Catalysed by demethylmenaquinone methyltransferase / 2-methoxy-6-polyprenyl-1,4-benzoquinol methylase: ubiE (GN242_19940).

Ubiquinone biosynthesis, prokaryotes, chorismate (+ polyprenyl-PP) => ubiquinol (module M00117, complete in this genome):
(1) Chorismate <=> 4-Hydroxybenzoate. 4-Hydroxybenzoate + Pyruvate <=> Chorismate (R01302, EC 4.1.3.40). Catalysed by chorismate lyase: ubiC (GN242_19565).
(2) 4-Hydroxybenzoate + all-trans-Polyprenyl diphosphate => 4-Hydroxy-3-polyprenylbenzoate. all-trans-Polyprenyl diphosphate + 4-Hydroxybenzoate <=> 4-Hydroxy-3-polyprenylbenzoate + Diphosphate (R05000, EC 2.5.1.39). Catalysed by 4-hydroxybenzoate polyprenyltransferase: GN242_19560.
(3) 4-Hydroxy-3-polyprenylbenzoate => 2-Polyprenylphenol. 2-Polyprenylphenol + CO2 <=> 4-Hydroxy-3-polyprenylbenzoate (R04985, EC 4.1.1.98). Catalysed by 4-hydroxy-3-polyprenylbenzoate decarboxylase: ubiD (GN242_19900); flavin prenyltransferase: GN242_06260.
(4) 2-Polyprenylphenol => 2-Polyprenyl-6-hydroxyphenol. 2-Polyprenylphenol + NADPH + H+ + Oxygen <=> 2-Polyprenyl-6-hydroxyphenol + NADP+ + H2O (R08768, EC 1.14.13.240). Catalysed by 2-polyprenylphenol 6-hydroxylase: ubiI (GN242_03790).
(5) 2-Polyprenyl-6-hydroxyphenol => 2-Polyprenyl-6-methoxyphenol. 2-Polyprenyl-6-hydroxyphenol + S-Adenosyl-L-methionine <=> 2-Polyprenyl-6-methoxyphenol + S-Adenosyl-L-homocysteine (R08769, EC 2.1.1.222). Catalysed by 2-polyprenyl-6-hydroxyphenyl methylase / 3-demethylubiquinone-9 3-methyltransferase: ubiG (GN242_06500).
(6) 2-Polyprenyl-6-methoxyphenol => 2-Methoxy-6-all-trans-polyprenyl-1,4-benzoquinol. 2-Polyprenyl-6-methoxyphenol + Oxygen <=> 2-Methoxy-6-all-trans-polyprenyl-1,4-benzoquinol + H2O (R12658, EC 1.14.13.-). Catalysed by 2-octaprenyl-6-methoxyphenol hydroxylase: ubiH (GN242_03785).
(7) 2-Methoxy-6-all-trans-polyprenyl-1,4-benzoquinol => 5-Methoxy-2-methyl-3-(all-trans-polyprenyl)benzene-1,4-diol. S-Adenosyl-L-methionine + 2-Methoxy-6-all-trans-polyprenyl-1,4-benzoquinol <=> S-Adenosyl-L-homocysteine + 5-Methoxy-2-methyl-3-(all-trans-polyprenyl)benzene-1,4-diol (R09737, EC 2.1.1.201). Catalysed by demethylmenaquinone methyltransferase / 2-methoxy-6-polyprenyl-1,4-benzoquinol methylase: ubiE.
(8) 5-Methoxy-2-methyl-3-(all-trans-polyprenyl)benzene-1,4-diol => 3-Demethylubiquinol. 5-Methoxy-2-methyl-3-(all-trans-polyprenyl)benzene-1,4-diol + Reduced acceptor + Oxygen <=> 3-Demethylubiquinol + Acceptor + H2O (R12067, EC 1.14.99.60). Catalysed by 3-demethoxyubiquinol 3-hydroxylase: ubiF (GN242_14835).
(9) 3-Demethylubiquinol => Ubiquinol. S-Adenosyl-L-methionine + 3-Demethylubiquinol <=> S-Adenosyl-L-homocysteine + Ubiquinol (R12657, EC 2.1.1.64). Catalysed by 2-polyprenyl-6-hydroxyphenyl methylase / 3-demethylubiquinone-9 3-methyltransferase: ubiG.

Tetrahydrofolate biosynthesis, GTP => THF (module M00126, complete in this genome):
(1) GTP => Formamidopyrimidine nucleoside triphosphate. GTP + H2O <=> Formamidopyrimidine nucleoside triphosphate (R00428, EC 3.5.4.16). Catalysed by GTP cyclohydrolase IA: folE (GN242_06870).
(2) Formamidopyrimidine nucleoside triphosphate => 2,5-Diaminopyrimidine nucleoside triphosphate. Formamidopyrimidine nucleoside triphosphate + H2O <=> 2,5-Diaminopyrimidine nucleoside triphosphate + Formate (R05046, EC 3.5.4.16). Catalysed by GTP cyclohydrolase IA: folE.
(3) 2,5-Diaminopyrimidine nucleoside triphosphate <=> 2,5-Diamino-6-(5'-triphosphoryl-3',4'-trihydroxy-2'-oxopentyl)-amino-4-oxopyrimidine (R05048, EC 3.5.4.16). Catalysed by GTP cyclohydrolase IA: folE.
(4) 2,5-Diamino-6-(5'-triphosphoryl-3',4'-trihydroxy-2'-oxopentyl)-amino-4-oxopyrimidine => 7,8-Dihydroneopterin 3'-triphosphate. 7,8-Dihydroneopterin 3'-triphosphate + H2O <=> 2,5-Diamino-6-(5'-triphosphoryl-3',4'-trihydroxy-2'-oxopentyl)-amino-4-oxopyrimidine (R04639, EC 3.5.4.16). Catalysed by GTP cyclohydrolase IA: folE.
(5) 7,8-Dihydroneopterin 3'-triphosphate => Dihydroneopterin phosphate. 7,8-Dihydroneopterin 3'-triphosphate + H2O <=> Dihydroneopterin phosphate + Diphosphate (R04638, EC 3.6.1.67). Catalysed by dihydroneopterin triphosphate diphosphatase: nudB (GN242_11460).
(6) Dihydroneopterin phosphate => 7,8-Dihydroneopterin. Reaction R04621. No gene is listed for this step.
Alternative to steps 5-6: 7,8-Dihydroneopterin 3'-triphosphate => 7,8-Dihydroneopterin. 7,8-Dihydroneopterin 3'-triphosphate + 3 H2O <=> 7,8-Dihydroneopterin + 3 Orthophosphate (R04620, EC 3.1.3.1). Catalysed by alkaline phosphatase: phoA (GN242_11740).
(7) 7,8-Dihydroneopterin => 6-(Hydroxymethyl)-7,8-dihydropterin. 7,8-Dihydroneopterin <=> Glycolaldehyde + 6-(Hydroxymethyl)-7,8-dihydropterin (R03504, EC 4.1.2.25). Catalysed by 7,8-dihydroneopterin aldolase/epimerase/oxygenase: folB (GN242_02860).
(8) 6-(Hydroxymethyl)-7,8-dihydropterin => 6-Hydroxymethyl-7,8-dihydropterin diphosphate. ATP + 6-(Hydroxymethyl)-7,8-dihydropterin <=> AMP + 6-Hydroxymethyl-7,8-dihydropterin diphosphate (R03503, EC 2.7.6.3). Catalysed by 2-amino-4-hydroxy-6-hydroxymethyldihydropteridine diphosphokinase: folK (GN242_17290).
(9) From the product of step 7: 6-(Hydroxymethyl)-7,8-dihydropterin => Dihydropteroate. 6-(Hydroxymethyl)-7,8-dihydropterin + 4-Aminobenzoate <=> Dihydropteroate + H2O (R03066, EC 2.5.1.15). Catalysed by dihydropteroate synthase: folP (GN242_02430).
(10) From the product of step 8: 6-Hydroxymethyl-7,8-dihydropterin diphosphate => Dihydropteroate. 6-Hydroxymethyl-7,8-dihydropterin diphosphate + 4-Aminobenzoate <=> Diphosphate + Dihydropteroate (R03067, EC 2.5.1.15). Catalysed by dihydropteroate synthase: folP.
(11) Dihydropteroate => Dihydrofolate. ATP + Dihydropteroate + L-Glutamate <=> ADP + Orthophosphate + Dihydrofolate (R02237, EC 6.3.2.12, 6.3.2.17). Catalysed by dihydrofolate synthase / folylpolyglutamate synthase: folC (GN242_06240).
(12) Dihydrofolate <=> Tetrahydrofolate. Tetrahydrofolate + NAD+ <=> Dihydrofolate + NADH + H+ (R00936, EC 1.5.1.3). Catalysed by dihydrofolate reductase: folA (GN242_17790). Alternatively: Tetrahydrofolate + NADP+ <=> Dihydrofolate + NADPH + H+ (R00939, EC 1.5.1.3). Catalysed by dihydrofolate reductase: folA.

Siroheme biosynthesis, glutamyl-tRNA => siroheme (module M00846, complete in this genome):
(1) L-Glutamyl-tRNA(Glu) => (S)-4-Amino-5-oxopentanoate. Reaction R04109 (hemA), as in step 2 of module M00121.
(2) (S)-4-Amino-5-oxopentanoate => 5-Aminolevulinate. Reaction R02272 (hemL), as in step 3 of module M00121.
(3) 5-Aminolevulinate => Porphobilinogen. Reaction R00036 (hemB), as in step 4 of module M00121.
(4) Porphobilinogen => Hydroxymethylbilane. Reaction R00084 (hemC), as in step 5 of module M00121.
(5) Hydroxymethylbilane => Uroporphyrinogen III. Reaction R03165 (hemD), as in step 6 of module M00121.
(6) Uroporphyrinogen III => Precorrin 2. 2 S-Adenosyl-L-methionine + Uroporphyrinogen III <=> 2 S-Adenosyl-L-homocysteine + Precorrin 2 (R03194, EC 2.1.1.107). Catalysed by uroporphyrin-III C-methyltransferase / precorrin-2 dehydrogenase / sirohydrochlorin ferrochelatase: cobA (GN242_04270); uroporphyrin-III C-methyltransferase: cobA (GN242_08870); uroporphyrin-III C-methyltransferase: hemX (GN242_20105).
(7) Precorrin 2 => Sirohydrochlorin. Precorrin 2 + NAD+ <=> Sirohydrochlorin + NADH + H+ (R03947, EC 1.3.1.76). Catalysed by uroporphyrin-III C-methyltransferase / precorrin-2 dehydrogenase / sirohydrochlorin ferrochelatase: cobA.
(8) Sirohydrochlorin => Siroheme. Siroheme + 2 H+ <=> Fe2+ + Sirohydrochlorin (R02864, EC 4.99.1.4). Catalysed by uroporphyrin-III C-methyltransferase / precorrin-2 dehydrogenase / sirohydrochlorin ferrochelatase: cobA.

Ubiquinone biosynthesis, O2-independent, prokaryotes, chorismate (+ polyprenyl-PP) => ubiquinol (module M00989, complete in this genome):
(1) Chorismate <=> 4-Hydroxybenzoate. Reaction R01302 (ubiC), as in step 1 of module M00117.
(2) 4-Hydroxybenzoate + all-trans-Polyprenyl diphosphate => 4-Hydroxy-3-polyprenylbenzoate. Reaction R05000 (GN242_19560), as in step 2 of module M00117.
(3) 4-Hydroxy-3-polyprenylbenzoate => 2-Polyprenylphenol. Reaction R04985 (ubiD, GN242_06260), as in step 3 of module M00117.
(4) 2-Polyprenylphenol => 2-Polyprenyl-6-hydroxyphenol. 2-Polyprenylphenol + Prephenate + Acceptor <=> 2-Polyprenyl-6-hydroxyphenol + Phenylpyruvate + CO2 + Reduced acceptor (R13439, EC 1.97.1.15). Catalysed by 2-(all-trans-polyprenyl)phenol 6-hydroxylase (prephenate) UbiU: GN242_02515; 2-(all-trans-polyprenyl)phenol 6-hydroxylase (prephenate) UbiV: GN242_02510.
(5) 2-Polyprenyl-6-hydroxyphenol => 2-Polyprenyl-6-methoxyphenol. Reaction R08769 (ubiG), as in step 5 of module M00117.
(6) 2-Polyprenyl-6-methoxyphenol => 2-Methoxy-6-all-trans-polyprenyl-1,4-benzoquinol. 2-Polyprenyl-6-methoxyphenol + Prephenate + Acceptor <=> 2-Methoxy-6-all-trans-polyprenyl-1,4-benzoquinol + Phenylpyruvate + CO2 + Reduced acceptor (R13440, EC 1.97.1.15). Catalysed by 2-(all-trans-polyprenyl)phenol 6-hydroxylase (prephenate) UbiU: GN242_02515; 2-(all-trans-polyprenyl)phenol 6-hydroxylase (prephenate) UbiV: GN242_02510.
(7) 2-Methoxy-6-all-trans-polyprenyl-1,4-benzoquinol => 5-Methoxy-2-methyl-3-(all-trans-polyprenyl)benzene-1,4-diol. Reaction R09737 (ubiE), as in step 7 of module M00117.
(8) 5-Methoxy-2-methyl-3-(all-trans-polyprenyl)benzene-1,4-diol => 3-Demethylubiquinol. 5-Methoxy-2-methyl-3-(all-trans-polyprenyl)benzene-1,4-diol + Prephenate + Acceptor <=> 3-Demethylubiquinol + Phenylpyruvate + CO2 + Reduced acceptor (R13441, EC 1.97.1.15). Catalysed by 2-(all-trans-polyprenyl)phenol 6-hydroxylase (prephenate) UbiU: GN242_02515; 2-(all-trans-polyprenyl)phenol 6-hydroxylase (prephenate) UbiV: GN242_02510.
(9) 3-Demethylubiquinol => Ubiquinol. Reaction R12657 (ubiG), as in step 9 of module M00117.

Pyridoxal phosphate biosynthesis, erythrose-4P => pyridoxal-P (module M00124, complete in this genome):
(1) D-Erythrose 4-phosphate <=> 4-Phospho-D-erythronate. D-Erythrose 4-phosphate + NAD+ + H2O <=> 4-Phospho-D-erythronate + NADH + H+ (R01825, EC 1.2.1.72). Catalysed by D-erythrose 4-phosphate dehydrogenase: GN242_03715.
(2) 4-Phospho-D-erythronate <=> 2-Oxo-3-hydroxy-4-phosphobutanoate. 4-Phospho-D-erythronate + NAD+ <=> 2-Oxo-3-hydroxy-4-phosphobutanoate + NADH + H+ (R04210, EC 1.1.1.290). Catalysed by erythronate-4-phosphate dehydrogenase: pdxB (GN242_06215).
(3) 2-Oxo-3-hydroxy-4-phosphobutanoate <=> O-Phospho-4-hydroxy-L-threonine. O-Phospho-4-hydroxy-L-threonine + 2-Oxoglutarate <=> 2-Oxo-3-hydroxy-4-phosphobutanoate + L-Glutamate (R05085, EC 2.6.1.52). Catalysed by phosphoserine aminotransferase: serC (GN242_13605).
(4) O-Phospho-4-hydroxy-L-threonine => 2-Amino-3-oxo-4-phosphonooxybutyrate. O-Phospho-4-hydroxy-L-threonine + NAD+ <=> 2-Amino-3-oxo-4-phosphonooxybutyrate + NADH + H+ (R05681, EC 1.1.1.262). Catalysed by 4-hydroxythreonine-4-phosphate dehydrogenase: pdxA (GN242_17770).
(5) 2-Amino-3-oxo-4-phosphonooxybutyrate => 3-Amino-2-oxopropyl phosphate. 2-Amino-3-oxo-4-phosphonooxybutyrate <=> 3-Amino-2-oxopropyl phosphate + CO2 (R07406, EC 1.1.1.262). Catalysed by 4-hydroxythreonine-4-phosphate dehydrogenase: pdxA.
(6) 3-Amino-2-oxopropyl phosphate => Pyridoxine phosphate. 3-Amino-2-oxopropyl phosphate + 1-Deoxy-D-xylulose 5-phosphate <=> Pyridoxine phosphate + Orthophosphate + 2 H2O (R05838, EC 2.6.99.2). Catalysed by pyridoxine 5-phosphate synthase: pdxJ (GN242_05005).
(7) Pyridoxine phosphate => Pyridoxal phosphate. Pyridoxine phosphate + Oxygen <=> Hydrogen peroxide + Pyridoxal phosphate (R00278, EC 1.4.3.5). Catalysed by pyridoxamine 5'-phosphate oxidase: pdxH (GN242_09310).

De novo pyrimidine biosynthesis, glutamine (+ PRPP) => UMP (module M00051, complete in this genome):
(1) L-Glutamine => Carbamoyl phosphate. 2 ATP + L-Glutamine + HCO3- + H2O <=> 2 ADP + Orthophosphate + L-Glutamate + Carbamoyl phosphate (R00575, EC 6.3.5.5). Catalysed by carbamoyl-phosphate synthase large subunit: carB (GN242_17805); carbamoyl-phosphate synthase small subunit: carA (GN242_17810).
(2) Carbamoyl phosphate => N-Carbamoyl-L-aspartate. Carbamoyl phosphate + L-Aspartate <=> Orthophosphate + N-Carbamoyl-L-aspartate (R01397, EC 2.1.3.2). Catalysed by aspartate carbamoyltransferase catalytic subunit: pyrB (GN242_02580); aspartate carbamoyltransferase regulatory subunit: pyrI (GN242_02575).
(3) N-Carbamoyl-L-aspartate => (S)-Dihydroorotate. (S)-Dihydroorotate + H2O <=> N-Carbamoyl-L-aspartate (R01993, EC 3.5.2.3). Catalysed by dihydroorotase: pyrC (GN242_12765), GN242_18550.
(4) (S)-Dihydroorotate => Orotate. (S)-Dihydroorotate + Quinone <=> Orotate + Hydroquinone (R01868, EC 1.3.5.2). Catalysed by dihydroorotate dehydrogenase: pyrD (GN242_13455).
(5) Orotate + 5-Phospho-alpha-D-ribose 1-diphosphate => Orotidine 5'-phosphate. Orotidine 5'-phosphate + Diphosphate <=> Orotate + 5-Phospho-alpha-D-ribose 1-diphosphate (R01870, EC 2.4.2.10). Catalysed by orotate phosphoribosyltransferase: pyrE (GN242_20760).
(6) Orotidine 5'-phosphate => UMP. Orotidine 5'-phosphate <=> UMP + CO2 (R00965, EC 4.1.1.23). Catalysed by orotidine-5'-phosphate decarboxylase: pyrF (GN242_10690).

Pyrimidine ribonucleotide biosynthesis, UMP => UDP/UTP,CDP/CTP (module M00052, complete in this genome):
(1) UMP <=> UDP. ATP + UMP <=> ADP + UDP (R00158, EC 2.7.4.22). Catalysed by uridylate kinase: pyrH (GN242_17115).
(2) UDP <=> UTP. ATP + UDP <=> ADP + UTP (R00156, EC 2.7.4.6). Catalysed by nucleoside-diphosphate kinase: GN242_05215.
(3) UTP => CTP. ATP + UTP + Ammonia <=> ADP + Orthophosphate + CTP (R00571, EC 6.3.4.2). Catalysed by CTP synthase: pyrG (GN242_04190). Alternatively: ATP + UTP + L-Glutamine + H2O <=> ADP + Orthophosphate + CTP + L-Glutamate (R00573, EC 6.3.4.2). Catalysed by CTP synthase: pyrG.
(4) CTP <=> CDP. ATP + CDP <=> ADP + CTP (R00570, EC 2.7.4.6). Catalysed by nucleoside-diphosphate kinase: GN242_05215.

NAD biosynthesis, aspartate => quinolinate => NAD (module M00115, complete in this genome):
(1) L-Aspartate => Iminoaspartate. L-Aspartate + Oxygen <=> Iminoaspartate + Hydrogen peroxide (R00481, EC 1.4.3.16). Catalysed by L-aspartate oxidase: nadB (GN242_04955).
(2) Iminoaspartate => Quinolinate. Quinolinate + 2 H2O + Orthophosphate <=> Iminoaspartate + Glycerone phosphate (R04292, EC 2.5.1.72). Catalysed by quinolinate synthase: nadA (GN242_14485).
(3) Quinolinate => Nicotinate D-ribonucleotide. Nicotinate D-ribonucleotide + Diphosphate + CO2 <=> Quinolinate + 5-Phospho-alpha-D-ribose 1-diphosphate (R03348, EC 2.4.2.19). Catalysed by nicotinate-nucleotide pyrophosphorylase (carboxylating): nadC (GN242_17520).
(4) Nicotinate D-ribonucleotide => Deamino-NAD+. ATP + Nicotinate D-ribonucleotide <=> Diphosphate + Deamino-NAD+ (R03005, EC 2.7.7.18). Catalysed by nicotinate-nucleotide adenylyltransferase: nadD (GN242_14905).
(5) Deamino-NAD+ => NAD+. ATP + Deamino-NAD+ + Ammonia <=> AMP + Diphosphate + NAD+ (R00189, EC 6.3.1.5). Catalysed by NAD+ synthase: nadE (GN242_08940).

Pantothenate biosynthesis, valine/L-aspartate => pantothenate (module M00119, complete in this genome):
(1) L-Valine <=> 3-Methyl-2-oxobutanoic acid. L-Valine + 2-Oxoglutarate <=> 3-Methyl-2-oxobutanoic acid + L-Glutamate (R01214, EC 2.6.1.42). Catalysed by branched-chain amino acid aminotransferase: GN242_20250.
